One subsystem of Phycisphaera-mikurensis (paromita98/RECONSTRUCTION-OF-GENOME-SCALE-METABOLIC-MODEL), a genome-scale metabolic model of Phycisphaera mikurensis: 4 reactions and 1 gene.

- 2-Oxoglutarate + beta-Alanine ⇌ L-Glutamate + 3-Oxopropanoate in the cytosol. beta-alanine:2-oxoglutarate aminotransferase (EC 2.6.1.120), encoded by NC_017080_1_3002684_3003970.
- NAD + CoA + 3-Oxopropanoate → CO2 + NADH + Acetyl-CoA in the cytosol. 3-Oxopropanoate:NAD+ oxidoreductase (decarboxylating, CoA-acetylating) (EC 1.2.1.18), no gene assigned.
- NADP + CoA + 3-Oxopropanoate → CO2 + NADPH + Acetyl-CoA in the cytosol. 3-Oxopropanoate:NADP+ oxidoreductase (decarboxylating, CoA-acetylating) (EC 1.2.1.18), no gene assigned.
- NADP + CoA + 3-Oxopropanoate ⇌ H+ + NADPH + Malonyl-CoA in the cytosol. 3-oxopropanoate:NADP+ oxidoreductase (CoA-malonylating) (EC 1.2.1.18), no gene assigned.

Subsystem: beta-alanine degradation I